# Biosynthesis of nucleotide sugars - Pseudomonas sp. KUIN-1
KEGG pathway psku01250
Organism: Pseudomonas sp. KUIN-1 (Prokaryotes > Bacteria > other Gammaproteobacteria > Pseudomonas)
The steps and any description are KEGG's general ones. This genome's genes are matched to them by orthology.
Class: Pathway map

## UDP-MurNAc biosynthesis, Fru-6P => UDP-MurNAc (module M00995, complete in this genome)
1. D-Fructose 6-phosphate => D-Glucosamine 6-phosphate. L-Glutamine + D-Fructose 6-phosphate <=> L-Glutamate + D-Glucosamine 6-phosphate (R00768, EC 2.6.1.16). Catalysed by glutamine---fructose-6-phosphate transaminase (isomerizing): glmS (KUIN1_51890).
2. D-Glucosamine 6-phosphate => alpha-D-Glucosamine 1-phosphate. alpha-D-Glucosamine 1-phosphate <=> D-Glucosamine 6-phosphate (R02060, EC 5.4.2.10). Catalysed by phosphoglucosamine mutase: glmM (KUIN1_41670).
3. alpha-D-Glucosamine 1-phosphate => N-Acetyl-alpha-D-glucosamine 1-phosphate. Acetyl-CoA + alpha-D-Glucosamine 1-phosphate <=> CoA + N-Acetyl-alpha-D-glucosamine 1-phosphate (R05332, EC 2.3.1.157). Catalysed by bifunctional UDP-N-acetylglucosamine pyrophosphorylase / glucosamine-1-phosphate N-acetyltransferase: glmU (KUIN1_51910).
4. N-Acetyl-alpha-D-glucosamine 1-phosphate => UDP-N-acetyl-alpha-D-glucosamine. UTP + N-Acetyl-alpha-D-glucosamine 1-phosphate <=> Diphosphate + UDP-N-acetyl-alpha-D-glucosamine (R00416, EC 2.7.7.23). Catalysed by bifunctional UDP-N-acetylglucosamine pyrophosphorylase / glucosamine-1-phosphate N-acetyltransferase: glmU.
5. UDP-N-acetyl-alpha-D-glucosamine => UDP-N-acetyl-3-(1-carboxyvinyl)-D-glucosamine. Phosphoenolpyruvate + UDP-N-acetyl-alpha-D-glucosamine <=> UDP-N-acetyl-3-(1-carboxyvinyl)-D-glucosamine + Orthophosphate (R00660, EC 2.5.1.7). Catalysed by UDP-N-acetylglucosamine 1-carboxyvinyltransferase: murA (KUIN1_41150).
6. UDP-N-acetyl-3-(1-carboxyvinyl)-D-glucosamine => UDP-N-acetylmuramate. UDP-N-acetylmuramate + NAD+ <=> UDP-N-acetyl-3-(1-carboxyvinyl)-D-glucosamine + NADH + H+ (R03191, EC 1.3.1.98). Catalysed by UDP-N-acetylmuramate dehydrogenase: murB (KUIN1_16200). Alternatively: UDP-N-acetylmuramate + NADP+ <=> UDP-N-acetyl-3-(1-carboxyvinyl)-D-glucosamine + NADPH + H+ (R03192, EC 1.3.1.98). Catalysed by UDP-N-acetylmuramate dehydrogenase: murB.

## CMP-KDO biosynthesis, ribulose-5P => CMP-KDO (module M00063, complete in this genome)
1. D-Ribulose 5-phosphate => D-Arabinose 5-phosphate. D-Arabinose 5-phosphate <=> D-Ribulose 5-phosphate (R01530, EC 5.3.1.13). Catalysed by arabinose-5-phosphate isomerase: KUIN1_41220.
2. D-Arabinose 5-phosphate => 3-Deoxy-D-manno-octulosonate 8-phosphate. 3-Deoxy-D-manno-octulosonate 8-phosphate + Orthophosphate <=> Phosphoenolpyruvate + D-Arabinose 5-phosphate + H2O (R03254, EC 2.5.1.55). Catalysed by 2-dehydro-3-deoxyphosphooctonate aldolase (KDO 8-P synthase): kdsA (KUIN1_14460).
3. 3-Deoxy-D-manno-octulosonate 8-phosphate => 3-Deoxy-D-manno-octulosonate. 3-Deoxy-D-manno-octulosonate 8-phosphate + H2O <=> 3-Deoxy-D-manno-octulosonate + Orthophosphate (R03350, EC 3.1.3.45). Catalysed by 3-deoxy-D-manno-octulosonate 8-phosphate phosphatase (KDO 8-P phosphatase): KUIN1_41230.
4. 3-Deoxy-D-manno-octulosonate => CMP-3-deoxy-D-manno-octulosonate. CTP + 3-Deoxy-D-manno-octulosonate <=> Diphosphate + CMP-3-deoxy-D-manno-octulosonate (R03351, EC 2.7.7.38). Catalysed by 3-deoxy-manno-octulosonate cytidylyltransferase (CMP-KDO synthetase): kdsB (KUIN1_16190).

## Und-P-alpha-L-Ara4N biosynthesis, UDP-Glc => UDP-L-Ara4FN => Und-P-alpha-L-Ara4N (module M00761, complete in this genome)
1. UDP-glucose => UDP-glucuronate. UDP-glucose + H2O + 2 NAD+ <=> UDP-glucuronate + 2 NADH + 2 H+ (R00286, EC 1.1.1.22). Catalysed by UDPglucose 6-dehydrogenase: KUIN1_26690, KUIN1_51750.
2. UDP-glucuronate => UDP-L-Ara4O. UDP-glucuronate + NAD+ <=> UDP-L-Ara4O + CO2 + NADH + H+ (R07658, EC 1.1.1.305). Catalysed by UDP-4-amino-4-deoxy-L-arabinose formyltransferase / UDP-glucuronic acid dehydrogenase (UDP-4-keto-hexauronic acid decarboxylating): arnA (KUIN1_26640).
3. UDP-L-Ara4O => UDP-L-Ara4N. UDP-L-Ara4O + L-Glutamate <=> UDP-L-Ara4N + 2-Oxoglutarate (R07659, EC 2.6.1.87). Catalysed by UDP-4-amino-4-deoxy-L-arabinose-oxoglutarate aminotransferase: arnB (KUIN1_26620).
4. UDP-L-Ara4N => UDP-L-Ara4FN. 10-Formyltetrahydrofolate + UDP-L-Ara4N <=> Tetrahydrofolate + UDP-L-Ara4FN (R07660, EC 2.1.2.13). Catalysed by UDP-4-amino-4-deoxy-L-arabinose formyltransferase / UDP-glucuronic acid dehydrogenase (UDP-4-keto-hexauronic acid decarboxylating): arnA.
5. UDP-L-Ara4FN => Undecaprenyl phosphate alpha-L-Ara4FN. UDP-L-Ara4FN + di-trans,poly-cis-Undecaprenyl phosphate <=> Undecaprenyl phosphate alpha-L-Ara4FN + UDP (R07661, EC 2.4.2.53). Catalysed by undecaprenyl-phosphate 4-deoxy-4-formamido-L-arabinose transferase: arnC (KUIN1_26630).
6. Undecaprenyl phosphate alpha-L-Ara4FN => Undecaprenyl phosphate alpha-L-Ara4N. Undecaprenyl phosphate alpha-L-Ara4FN + H2O <=> Undecaprenyl phosphate alpha-L-Ara4N + Formate (R07662, EC 3.5.1.-). Catalysed by undecaprenyl phosphate-alpha-L-ara4FN deformylase: arnD (KUIN1_26650).

## dTDP-L-Rha biosynthesis, Glc-1P => dTDP-L-Rha (module M00793, complete in this genome)
1. D-Glucose 1-phosphate => dTDP-glucose. dTTP + D-Glucose 1-phosphate <=> Diphosphate + dTDP-glucose (R02328, EC 2.7.7.24). Catalysed by glucose-1-phosphate thymidylyltransferase: rfbA (KUIN1_09770).
2. dTDP-glucose => dTDP-4-oxo-6-deoxy-D-glucose. dTDP-glucose <=> dTDP-4-oxo-6-deoxy-D-glucose + H2O (R06513, EC 4.2.1.46). Catalysed by dTDP-glucose 4,6-dehydratase: rfbB-1 (KUIN1_09800), KUIN1_49810.
3. dTDP-4-oxo-6-deoxy-D-glucose <=> dTDP-4-dehydro-beta-L-rhamnose (R06514, EC 5.1.3.13). Catalysed by dTDP-4-dehydrorhamnose 3,5-epimerase: rfbC-1 (KUIN1_09740), KUIN1_49820.
4. dTDP-4-dehydro-beta-L-rhamnose => dTDP-L-rhamnose. dTDP-L-rhamnose + NADP+ <=> dTDP-4-dehydro-beta-L-rhamnose + NADPH + H+ (R02777, EC 1.1.1.133). Catalysed by dTDP-4-dehydrorhamnose reductase: rfbD (KUIN1_09780), KUIN1_44780.

## UDP-MurNAc biosynthesis, anhMurNAc => UDP-MurNAc (module M00996, complete in this genome)
1. 1,6-Anhydro-N-acetyl-beta-muramate => N-Acetylmuramic acid 6-phosphate. ATP + 1,6-Anhydro-N-acetyl-beta-muramate + H2O <=> ADP + N-Acetylmuramic acid 6-phosphate (R12755, EC 2.7.1.170). Catalysed by anhydro-N-acetylmuramic acid kinase: anmK (KUIN1_45690).
2. N-Acetylmuramic acid 6-phosphate => N-Acetylmuramate. N-Acetylmuramic acid 6-phosphate + H2O <=> N-Acetylmuramate + Orthophosphate (R11785, EC 3.1.3.105). Catalysed by N-acetyl-D-muramate 6-phosphate phosphatase: KUIN1_36150.
3. N-Acetylmuramate => N-Acetylmuramic acid alpha-1-phosphate. N-Acetylmuramate + ATP <=> N-Acetylmuramic acid alpha-1-phosphate + ADP (R11024, EC 2.7.1.221). Catalysed by N-acetylmuramate 1-kinase: KUIN1_46220.
4. N-Acetylmuramic acid alpha-1-phosphate => UDP-N-acetylmuramate. N-Acetylmuramic acid alpha-1-phosphate + UTP <=> UDP-N-acetylmuramate + Diphosphate (R11025, EC 2.7.7.99). Catalysed by N-acetyl-alpha-D-muramate 1-phosphate uridylyltransferase: KUIN1_46210.

## UDP-Glc biosynthesis, Glc => UDP-Glc (module M00549, complete in this genome)
1. alpha-D-Glucose => alpha-D-Glucose 6-phosphate. ATP + alpha-D-Glucose <=> ADP + alpha-D-Glucose 6-phosphate (R01786, EC 2.7.1.2). Catalysed by glucokinase: glk (KUIN1_11540).
2. alpha-D-Glucose 6-phosphate => D-Glucose 1-phosphate. D-Glucose 1-phosphate <=> alpha-D-Glucose 6-phosphate (R00959, EC 5.4.2.2). Catalysed by phosphoglucomutase: KUIN1_28250; phosphomannomutase / phosphoglucomutase: KUIN1_02190.
3. D-Glucose 1-phosphate => UDP-glucose. UTP + D-Glucose 1-phosphate <=> Diphosphate + UDP-glucose (R00289, EC 2.7.7.9). Catalysed by UTP--glucose-1-phosphate uridylyltransferase: KUIN1_28980.

## UDP-QuiNAc biosynthesis, UDP-GlcNAc => UDP-QuiNAc (module M01009, complete in this genome)
1. UDP-N-acetyl-alpha-D-glucosamine => UDP-2-acetamido-4-dehydro-2,6-dideoxyglucose. UDP-N-acetyl-alpha-D-glucosamine <=> UDP-2-acetamido-4-dehydro-2,6-dideoxyglucose + H2O (R10266, EC 4.2.1.135). Catalysed by UDP-N-acetylglucosamine 4,6-dehydratase: KUIN1_36000.
2. UDP-2-acetamido-4-dehydro-2,6-dideoxyglucose => UDP-2-acetamido-2,6-dideoxy-alpha-D-glucose. UDP-2-acetamido-4-dehydro-2,6-dideoxyglucose + NADPH + H+ <=> UDP-2-acetamido-2,6-dideoxy-alpha-D-glucose + NADP+ (R12556, EC 1.1.1.426). Catalysed by UDP-N-acetyl-alpha-D-quinovosamine dehydrogenase: KUIN1_36020. Alternatively: UDP-2-acetamido-4-dehydro-2,6-dideoxyglucose + NADH + H+ <=> UDP-2-acetamido-2,6-dideoxy-alpha-D-glucose + NAD+ (R12760, EC 1.1.1.426). Catalysed by UDP-N-acetyl-alpha-D-quinovosamine dehydrogenase: KUIN1_36020.

## GDP-Man biosynthesis, Fru-6P => GDP-Man (module M01000, complete in this genome)
1. D-Fructose 6-phosphate <=> D-Mannose 6-phosphate. D-Mannose 6-phosphate <=> D-Fructose 6-phosphate (R00772, EC 5.3.1.8). Catalysed by mannose-1-phosphate guanylyltransferase / mannose-6-phosphate isomerase: KUIN1_10930, KUIN1_32620.
2. D-Mannose 6-phosphate <=> D-Mannose 1-phosphate (R01818, EC 5.4.2.8). Catalysed by phosphomannomutase / phosphoglucomutase: KUIN1_02190.
3. D-Mannose 1-phosphate => GDP-mannose. GTP + D-Mannose 1-phosphate <=> Diphosphate + GDP-mannose (R00885, EC 2.7.7.13). Catalysed by mannose-1-phosphate guanylyltransferase / mannose-6-phosphate isomerase: KUIN1_10930, KUIN1_32620.

## GDP-D-Rha biosynthesis, GDP-Man => GDP-D-Rha (module M01018, complete in this genome)
1. GDP-mannose => GDP-4-dehydro-6-deoxy-D-mannose. GDP-mannose <=> GDP-4-dehydro-6-deoxy-D-mannose + H2O (R00888, EC 4.2.1.47). Catalysed by GDPmannose 4,6-dehydratase: gmd (KUIN1_08890).
2. GDP-4-dehydro-6-deoxy-D-mannose => GDP-6-deoxy-D-mannose. GDP-6-deoxy-D-mannose + NAD+ <=> GDP-4-dehydro-6-deoxy-D-mannose + NADH + H+ (R03397, EC 1.1.1.281). Catalysed by GDP-4-dehydro-6-deoxy-D-mannose reductase: KUIN1_08900. Alternatively: GDP-6-deoxy-D-mannose + NADP+ <=> GDP-4-dehydro-6-deoxy-D-mannose + NADPH + H+ (R03399, EC 1.1.1.281). Catalysed by GDP-4-dehydro-6-deoxy-D-mannose reductase: KUIN1_08900.

## UDP-Galf biosynthesis, UDP-Glc => UDP-Galf (module M01004, complete in this genome)
1. UDP-glucose <=> UDP-alpha-D-galactose (R00291, EC 5.1.3.2). Catalysed by UDP-glucose 4-epimerase: KUIN1_26770, KUIN1_44770.
2. UDP-alpha-D-galactose <=> UDP-alpha-D-galactofuranose (R00505, EC 5.4.99.9). Catalysed by UDP-galactopyranose mutase: KUIN1_26750.

## ADP-LDmanHep biosynthesis, sedoheptulose-7P => ADP-LDmanHep (module M00064, partly present)
1. Sedoheptulose 7-phosphate <=> D-glycero-beta-D-manno-Heptose 7-phosphate (R05645, EC 5.3.1.28). Catalysed by D-sedoheptulose 7-phosphate isomerase: gmhA (KUIN1_40960).
2. D-glycero-beta-D-manno-Heptose 7-phosphate => D-glycero-beta-D-manno-Heptose 1,7-bisphosphate. ATP + D-glycero-beta-D-manno-Heptose 7-phosphate <=> ADP + D-glycero-beta-D-manno-Heptose 1,7-bisphosphate (R05646, EC 2.7.1.167). Catalysed by D-beta-D-heptose 7-phosphate kinase / D-beta-D-heptose 1-phosphate adenosyltransferase: hldE (KUIN1_05480).
3. D-glycero-beta-D-manno-Heptose 1,7-bisphosphate => D-glycero-beta-D-manno-Heptose 1-phosphate. D-glycero-beta-D-manno-Heptose 1,7-bisphosphate + H2O <=> D-glycero-beta-D-manno-Heptose 1-phosphate + Orthophosphate (R05647, EC 3.1.3.82). Catalysed by D-glycero-D-manno-heptose 1,7-bisphosphate phosphatase: KUIN1_00100.
4. D-glycero-beta-D-manno-Heptose 1-phosphate => ADP-D-glycero-beta-D-manno-heptose. ATP + D-glycero-beta-D-manno-Heptose 1-phosphate <=> Diphosphate + ADP-D-glycero-beta-D-manno-heptose (R05644, EC 2.7.7.70). Catalysed by D-beta-D-heptose 7-phosphate kinase / D-beta-D-heptose 1-phosphate adenosyltransferase: hldE.
5. ADP-D-glycero-beta-D-manno-heptose => ADP-L-glycero-beta-D-manno-heptose. Reaction R05176. No gene is listed for this step.

## GDP-DDmanHep biosynthesis, sedoheptulose-7P => GDP-DDmanHep (module M01028, partly present)
1. Sedoheptulose 7-phosphate <=> D-glycero-alpha-D-manno-Heptose 7-phosphate (R09769, EC 5.3.1.28). Catalysed by D-sedoheptulose 7-phosphate isomerase: gmhA.
2. D-glycero-alpha-D-manno-Heptose 7-phosphate => D-glycero-alpha-D-manno-Heptose 1,7-bisphosphate. Reaction R09770. No gene is listed for this step.
3. D-glycero-alpha-D-manno-Heptose 1,7-bisphosphate => D-glycero-alpha-D-manno-Heptose 1-phosphate. D-glycero-alpha-D-manno-Heptose 1,7-bisphosphate + H2O <=> D-glycero-alpha-D-manno-Heptose 1-phosphate + Orthophosphate (R09771, EC 3.1.3.83). Catalysed by D-glycero-D-manno-heptose 1,7-bisphosphate phosphatase: KUIN1_00100.
4. D-glycero-alpha-D-manno-Heptose 1-phosphate => GDP-D-glycero-alpha-D-manno-heptose. Reaction R09772. No gene is listed for this step.

## Further reactions
* CDP-4-dehydro-6-deoxy-D-glucose => CDP-4-dehydro-3,6-dideoxy-D-glucose. CDP-4-dehydro-3,6-dideoxy-D-glucose + NAD+ + H2O <=> CDP-4-dehydro-6-deoxy-D-glucose + NADH + H+ (R03391, EC 1.17.1.1). Catalysed by CDP-4-dehydro-6-deoxyglucose reductase, E3: KUIN1_03060.
* CDP-4-dehydro-6-deoxy-D-glucose => CDP-4-dehydro-3,6-dideoxy-D-glucose. CDP-4-dehydro-3,6-dideoxy-D-glucose + NADP+ + H2O <=> CDP-4-dehydro-6-deoxy-D-glucose + NADPH + H+ (R03392, EC 1.17.1.1). Catalysed by CDP-4-dehydro-6-deoxyglucose reductase, E3: KUIN1_03060.
* UDP-glucuronate <=> UDP-D-galacturonate (R01385, EC 5.1.3.6). Catalysed by UDP-glucuronate 4-epimerase: KUIN1_51760.
* UDP-N-acetyl-alpha-D-glucosamine <=> UDP-N-acetyl-D-mannosamine (R00420, EC 5.1.3.14). Catalysed by UDP-N-acetylglucosamine 2-epimerase (non-hydrolysing): KUIN1_10700.
* GDP-mannose => GDP-D-mannuronate. GDP-mannose + H2O + 2 NAD+ <=> GDP-D-mannuronate + 2 NADH + 2 H+ (R00880, EC 1.1.1.132). Catalysed by GDP-mannose 6-dehydrogenase: KUIN1_11040.
* alpha-D-Glucose 6-phosphate <=> D-Fructose 6-phosphate (R13199, EC 5.3.1.9). Catalysed by glucose-6-phosphate isomerase: pgi (KUIN1_08410).
* UDP-L-arabinose <=> UDP-L-arabinofuranose (R09009, EC 5.4.99.9). Catalysed by UDP-galactopyranose mutase: KUIN1_26750.
* N-Acetyl-D-glucosamine => N-Acetyl-alpha-D-glucosamine 1-phosphate. N-Acetyl-D-glucosamine + ATP <=> N-Acetyl-alpha-D-glucosamine 1-phosphate + ADP (R08968, EC 2.7.1.162, 2.7.1.-). Catalysed by N-acetylmuramate 1-kinase: KUIN1_46220.
* D-Fructose => D-Fructose 6-phosphate. ATP + D-Fructose <=> ADP + D-Fructose 6-phosphate (R00760, EC 2.7.1.4). Catalysed by fructokinase: KUIN1_24290.

## Modules complete in this genome
* CMP-KDO biosynthesis, ribulose-5P => CMP-KDO (M00063)
* UDP-Glc biosynthesis, Glc => UDP-Glc (M00549)
* Und-P-alpha-L-Ara4N biosynthesis, UDP-Glc => UDP-L-Ara4FN => Und-P-alpha-L-Ara4N (M00761)
* dTDP-L-Rha biosynthesis, Glc-1P => dTDP-L-Rha (M00793)
* UDP-GlcNAc biosynthesis, prokaryotes, Fru-6P => UDP-GlcNAc (M00909)
* UDP-MurNAc biosynthesis, Fru-6P => UDP-MurNAc (M00995)
* UDP-GlcA/GalA biosynthesis, UDP-Glc => UDP-GlcA => UDP-GalA (M00999)
* UDP-QuiNAc biosynthesis, UDP-GlcNAc => UDP-QuiNAc (M01009)
* UDP-MurNAc biosynthesis, anhMurNAc => UDP-MurNAc (M00996)
* UDP-Galf biosynthesis, UDP-Glc => UDP-Galf (M01004)
* GDP-Man biosynthesis, Fru-6P => GDP-Man (M01000)
* GDP-D-Rha biosynthesis, GDP-Man => GDP-D-Rha (M01018)
